Rectum.out.p_ctg.gfa.seq.fa.len.linear.fa.bin.1271 (ParkinsonLab/ChickenGIT_modeling): oleate biosynthesis IV (anaerobic)
Organism: an organism or community that the file does not name
45 reactions and 4 genes.

reaction | equation | compartment | EC | gene rule | PMID
Dodecanoyl-[acyl-carrier protein]:malonyl-CoA C-acyltransferase(decarboxylating, oxoacyl- and enoyl-reducing) | H+ + NADH + (2E)-Dodecenoyl-[acp] → NAD + Dodecanoyl-ACP | cytosol | 2.3.1.85, 2.3.1.86 | sequence_1_449781_450443 or sequence_1_455707_456465 or sequence_1_931635_930046 | -
dodecanoyl-[acyl-carrier-protein]:malonyl-[acyl-carrier-protein] C-acyltransferase (decarboxylating) | H+ + Dodecanoyl-ACP + Malonyl-acyl-carrierprotein- → CO2 + 3-oxotetradecanoyl-acp + ACP | cytosol | 2.3.1.179, 2.3.1.41 | sequence_1_449781_450443 or sequence_1_450465_451688 or sequence_1_931635_930046 | -
(3R)-3-Hydroxybutanoyl-[acyl-carrier-protein] hydro-lyase | (R)-3-Hydroxybutanoyl-[acyl-carrier protein] → H2O + But-2-enoyl-[acyl-carrier protein] | cytosol | 4.2.1.59, 4.2.1.58, 4.2.1.60, 4.2.1.61 | - | -
Butyryl-[acyl-carrier protein]:malonyl-CoA C-acyltransferase(decarboxylating, oxoacyl- and enoyl-reducing) | H+ + NADH + But-2-enoyl-[acyl-carrier protein] → NAD + Butyryl-ACP | cytosol | 2.3.1.85, 2.3.1.86 | sequence_1_449781_450443 or sequence_1_455707_456465 or sequence_1_931635_930046 | -
butyryl-[acyl-carrier protein]:malonyl-[acyl-carrier-protein] C-acyltransferase (decarboxylating) | H+ + Butyryl-ACP + Malonyl-acyl-carrierprotein- → CO2 + 3-Oxohexanoyl-[acp] + ACP | cytosol | 2.3.1.179, 2.3.1.41 | sequence_1_449781_450443 or sequence_1_450465_451688 or sequence_1_931635_930046 | -
3-hydroxyacyl-[acyl-carrier-protein] dehydratase (n-C4:0) | (R)-3-Hydroxyacyl-[acyl-carrier protein] ⇌ H2O + But-2-enoyl-[acyl-carrier protein] | cytosol | 4.2.1.59, 4.2.1.58, 4.2.1.60, 4.2.1.61 | - | -
(3R)-3-Hydroxybutanoyl-[acyl-carrier-protein] hydro-lyase | D-3-Hydroxyhexanoyl-[acp] ⇌ H2O + (2E)-Hexenoyl-[acp] | cytosol | 2.3.1.85, 2.3.1.86 | sequence_1_449781_450443 or sequence_1_931635_930046 | -
Hexanoyl-[acyl-carrier protein]:malonyl-CoA C-acyltransferase(decarboxylating, oxoacyl- and enoyl-reducing) | H+ + NADH + (2E)-Hexenoyl-[acp] → NAD + Hexanoyl-ACP | cytosol | 2.3.1.85, 2.3.1.86 | sequence_1_449781_450443 or sequence_1_455707_456465 or sequence_1_931635_930046 | -
hexanoyl-[acyl-carrier protein]:malonyl-[acyl-carrier-protein] C-acyltransferase (decarboxylating) | H+ + Hexanoyl-ACP + Malonyl-acyl-carrierprotein- → CO2 + 3-oxooctanoyl-acp + ACP | cytosol | 2.3.1.179, 2.3.1.41 | sequence_1_449781_450443 or sequence_1_450465_451688 or sequence_1_931635_930046 | -
(3R)-3-Hydroxypalmitoyl-[acyl-carrier-protein] hydro-lyase | R-3-hydroxypalmitoyl-acyl-carrierprotein- ⇌ H2O + (2E)-Hexadecenoyl-[acp] | cytosol | 2.3.1.85, 2.3.1.86 | sequence_1_449781_450443 or sequence_1_931635_930046 | -
Hexadecanoyl-[acyl-carrier protein]:malonyl-CoA C-acyltransferase(decarboxylating, oxoacyl- and enoyl-reducing) | H+ + NADH + (2E)-Hexadecenoyl-[acp] → NAD + hexadecanoyl-acp | cytosol | 2.3.1.85, 2.3.1.86 | sequence_1_449781_450443 or sequence_1_455707_456465 or sequence_1_931635_930046 | -
trans hexadecenoyl-[acp] reductase | H+ + NADH + (2E)-Hexadecenoyl-[acp] → NAD + Palmitoyl-ACP | cytosol | 1.3.1.9 | sequence_1_455707_456465 | -
3-oxoacyl-[acyl-carrier-protein] synthase (n-C18:0) | H+ + Malonyl-acyl-carrierprotein- + Palmitoyl-ACP → CO2 + ACP + 3-Oxooctadecanoyl-[acyl-carrier protein] | cytosol | 2.3.1.179, 2.3.1.41 | sequence_1_450465_451688 | -
(3R)-3-Hydroxybutanoyl-[acyl-carrier-protein] hydro-lyase | (R)-3-Hydroxydecanoyl-[acyl-carrier protein] ⇌ H2O + (2E)-Decenoyl-[acp] | cytosol | 2.3.1.85, 2.3.1.86 | sequence_1_449781_450443 or sequence_1_931635_930046 | -
Decanoyl-[acyl-carrier protein]:malonyl-CoA C-acyltransferase(decarboxylating, oxoacyl- and enoyl-reducing) | H+ + NADH + (2E)-Decenoyl-[acp] → NAD + Decanoyl-ACP | cytosol | 2.3.1.85, 2.3.1.86 | sequence_1_449781_450443 or sequence_1_455707_456465 or sequence_1_931635_930046 | -
Decanoyl-[acyl-carrier protein]:malonyl-[acyl-carrier-protein] C-acyltransferase (decarboxylating) | H+ + Decanoyl-ACP + Malonyl-acyl-carrierprotein- → CO2 + 3-oxododecanoyl-acp + ACP | cytosol | 2.3.1.179, 2.3.1.41 | sequence_1_449781_450443 or sequence_1_450465_451688 or sequence_1_931635_930046 | -
(3R)-3-Hydroxybutanoyl-[acyl-carrier-protein] hydro-lyase | (R)-3-Hydroxyoctanoyl-[acyl-carrier protein] → H2O + (2E)-Octenoyl-[acp] | cytosol | 2.3.1.85, 2.3.1.86 | sequence_1_449781_450443 or sequence_1_931635_930046 | -
Octanoyl-[acyl-carrier protein]:malonyl-CoA C-acyltransferase(decarboxylating, oxoacyl- and enoyl-reducing) | H+ + NADH + (2E)-Octenoyl-[acp] → NAD + Octanoyl-ACP | cytosol | 2.3.1.85, 2.3.1.86 | sequence_1_449781_450443 or sequence_1_455707_456465 or sequence_1_931635_930046 | -
Octanoyl-[acyl-carrier protein]:malonyl-[acyl-carrier-protein] C-acyltransferase (decarboxylating) | H+ + Octanoyl-ACP + Malonyl-acyl-carrierprotein- → CO2 + 3-oxodecanoyl-acp + ACP | cytosol | 2.3.1.179, 2.3.1.41 | sequence_1_449781_450443 or sequence_1_450465_451688 or sequence_1_931635_930046 | -
(3R)-3-Hydroxypalmitoyl-[acyl-carrier-protein] hydro-lyase | HMA ⇌ H2O + (2E)-Tetradecenoyl-[acp] | cytosol | 2.3.1.85, 2.3.1.86 | sequence_1_449781_450443 or sequence_1_931635_930046 | -
Tetradecanoyl-[acyl-carrier protein]:malonyl-CoA C-acyltransferase(decarboxylating, oxoacyl- and enoyl-reducing) | H+ + NADH + (2E)-Tetradecenoyl-[acp] → NAD + Myristoyl-ACP | cytosol | 2.3.1.85, 2.3.1.86 | sequence_1_449781_450443 or sequence_1_455707_456465 or sequence_1_931635_930046 | -
Tetradecanoyl-[acyl-carrier protein]:malonyl-[acyl-carrier-protein] C-acyltransferase (decarboxylating) | H+ + Myristoyl-ACP + Malonyl-acyl-carrierprotein- → CO2 + 3-oxohexadecanoyl-acp + ACP | cytosol | 2.3.1.179, 2.3.1.41 | sequence_1_449781_450443 or sequence_1_450465_451688 or sequence_1_931635_930046 | -
acyl-[acyl-carrier-protein]:NAD+ oxidoreductase | H+ + NADH + trans-2,3-Dehydroacyl-[acyl-carrier protein] → NAD + Acyl-[acyl-carrier protein] | cytosol | 1.3.1.9 | sequence_1_455707_456465 | -
(3R)-3-Hydroxypalmitoyl-[acyl-carrier protein] hydro-lyase | R-3-hydroxypalmitoyl-acyl-carrierprotein- ⇌ H2O + 2-Hexadecenoyl-[acyl-carrier protein] | cytosol | 4.2.1.59, 4.2.1.58, 4.2.1.60, 4.2.1.61 | - | -
rxn07579 | H+ + NADH + (2E)-Octadecenoyl-[acp] → NAD + Stearoyl-[acyl-carrier protein] | cytosol | 1.3.1.9 | sequence_1_455707_456465 | -
3-hydroxyacyl-[acyl-carrier-protein] dehydratase (n-C12:1) | (R)-3-hydroxy-cis-dodec-5-enoyl-[acyl-carrier protein] → H2O + trans-3-cis-5-dodecenoyl-[acyl-carrier protein] | cytosol | 4.2.1.59, 4.2.1.58, 4.2.1.60, 4.2.1.61 | - | -
enoyl-[acyl-carrier-protein] reductase (NADH) (n-C12:1) | H+ + NADH + trans-3-cis-5-dodecenoyl-[acyl-carrier protein] ⇌ NAD + cis-dodec-5-enoyl-[acyl-carrier protein] | cytosol | 1.3.1.9 | sequence_1_455707_456465 | -
3-oxoacyl-[acyl-carrier-protein] synthase (n-C14:1) | H+ + Malonyl-acyl-carrierprotein- + cis-dodec-5-enoyl-[acyl-carrier protein] → CO2 + ACP + 3-oxo-cis-myristol-7-eoyl-[acyl-carrier protein] | cytosol | 2.3.1.179, 2.3.1.41 | sequence_1_450465_451688 | -
3-hydroxyacyl-[acyl-carrier-protein] dehydratase (n-C14:1) | (R)-3-hydroxy-cis-myristol-7-eoyl-[acyl-carrier protein] → H2O + trans-3-cis-7-myristoleoyl-[acyl-carrier protein] | cytosol | 4.2.1.59, 4.2.1.58, 4.2.1.60, 4.2.1.61 | - | -
enoyl-[acyl-carrier-protein] reductase (NADH) (n-C14:1) | H+ + NADH + trans-3-cis-7-myristoleoyl-[acyl-carrier protein] ⇌ NAD + Tetradecenoyl-ACP | cytosol | 1.3.1.9 | sequence_1_455707_456465 | -
3-oxoacyl-[acyl-carrier-protein] synthase (n-C16:1) | H+ + Malonyl-acyl-carrierprotein- + Tetradecenoyl-ACP → CO2 + ACP + 3-oxo-cis-palm-9-eoyl-[acyl-carrier protein] | cytosol | 2.3.1.179, 2.3.1.41 | sequence_1_450465_451688 | -
3-hydroxyacyl-[acyl-carrier-protein] dehydratase (n-C16:1) | (R)-3-hydroxy-cis-palm-9-eoyl-[acyl-carrier protein] → H2O + trans-3-cis-9-palmitoleoyl-[acyl-carrier protein] | cytosol | 4.2.1.59, 4.2.1.58, 4.2.1.60, 4.2.1.61 | - | -
enoyl-[acyl-carrier-protein] reductase (NADH) (n-C16:1) | H+ + NADH + trans-3-cis-9-palmitoleoyl-[acyl-carrier protein] ⇌ NAD + Hexadecenoyl-ACP | cytosol | 1.3.1.9 | sequence_1_455707_456465 | -
3-oxoacyl-[acyl-carrier-protein] synthase (n-C18:1) | H+ + Malonyl-acyl-carrierprotein- + Hexadecenoyl-ACP → CO2 + ACP + 3-oxo-cis-vacc-11-enoyl-[acyl-carrier protein] | cytosol | 2.3.1.179, 2.3.1.41 | sequence_1_450465_451688 | -
3-hydroxyacyl-[acyl-carrier-protein] dehydratase (n-C18:0) | R-3-Hydroxyoctadecanoyl-acyl-carrierprotein- → H2O + trans-octadec-2-enoyl-[acyl-carrier protein] | cytosol | 4.2.1.59, 4.2.1.58, 4.2.1.60, 4.2.1.61 | - | -
3-hydroxyacyl-[acyl-carrier-protein] dehydratase (n-C18:1) | (R)-3-hydroxy-cis-vacc-11-enoyl-[acyl-carrier protein] → H2O + trans-3-cis-11-vacceoyl-[acyl-carrier protein] | cytosol | 4.2.1.59, 4.2.1.58, 4.2.1.60, 4.2.1.61 | - | -
enoyl-[acyl-carrier-protein] reductase (NADH) (n-C18:1) | H+ + NADH + trans-3-cis-11-vacceoyl-[acyl-carrier protein] ⇌ NAD + Octadecenoyl-ACP | cytosol | 1.3.1.9 | sequence_1_455707_456465 | -
3-oxoacyl-[acyl-carrier-protein] synthase (n-C12:1) | H+ + Malonyl-acyl-carrierprotein- + cis-dec-3-enoyl-[acyl-carrier protein] → CO2 + ACP + 3-oxo-cis-dodec-5-enoyl-[acyl-carrier protein] | cytosol | 2.3.1.179, 2.3.1.41 | sequence_1_450465_451688 | -
b-ketoacyl synthetase (Iso-C14:0) | 12 H+ + 8 NADPH + 4 Malonyl-acyl-carrierprotein- + Iso-C6:0 ACP → 4 H2O + 4 CO2 + 8 NADP + 4 ACP + Iso-C14:0 ACP | cytosol | 2.3.1.179, 2.3.1.41 | sequence_1_450465_451688 | -
b-ketoacyl synthetase (Iso-C15:0) | 12 H+ + 8 NADPH + 4 Malonyl-acyl-carrierprotein- + Iso-C7:0 ACP → 4 H2O + 4 CO2 + 8 NADP + 4 ACP + iso-C15:0 ACP | cytosol | 2.3.1.179, 2.3.1.41 | sequence_1_450465_451688 | -
b-ketoacyl synthetase (C15:0) | 15 H+ + 10 NADPH + 5 Malonyl-acyl-carrierprotein- + Fatty Acid (n-C5:0 ACP) → 5 H2O + 5 CO2 + 10 NADP + 5 ACP + pentadecanoyl-ACP (n-C15:0ACP) | cytosol | 2.3.1.179, 2.3.1.41 | sequence_1_450465_451688 | -
b-ketoacyl synthetase (Iso-C16:0) | 15 H+ + 10 NADPH + 5 Malonyl-acyl-carrierprotein- + Iso-C6:0 ACP → 5 H2O + 5 CO2 + 10 NADP + 5 ACP + Iso-C16:0 ACP | cytosol | 2.3.1.179, 2.3.1.41 | sequence_1_450465_451688 | -
b-ketoacyl synthetase (C17:0) | 18 H+ + 12 NADPH + 6 Malonyl-acyl-carrierprotein- + Fatty Acid (n-C5:0 ACP) → 6 H2O + 6 CO2 + 12 NADP + 6 ACP + heptadecanoyl-ACP (n-C17:0ACP) | cytosol | 2.3.1.179, 2.3.1.41 | sequence_1_450465_451688 | -
MALONYL-ACPDECARBOX-RXN | H+ + Malonyl-acyl-carrierprotein- → CO2 + Acetyl-ACP | cytosol | 2.3.1.179, 2.3.1.41 | sequence_1_450465_451688 | -
Acyl-[acyl-carrier-protein]:malonyl-[acyl-carrier-protein] C-acyltransferase (decarboxylating) | H+ + Malonyl-acyl-carrierprotein- + Acetyl-ACP → CO2 + Acetoacetyl-ACP + ACP | cytosol | 2.3.1.179, 2.3.1.41 | sequence_1_449781_450443 or sequence_1_450465_451688 or sequence_1_931635_930046 | -